Pathway: Nitrogen metabolism - Cellvibrio sp. KY-YJ-3
KEGG pathway cek00910
Organism: Cellvibrio sp. KY-YJ-3 (Prokaryotes > Bacteria > other Gammaproteobacteria > Cellvibrio)
The steps and any description are KEGG's general ones. This genome's genes are matched to them by orthology.
Class: Metabolism > Energy metabolism

Dissimilatory nitrate reduction, nitrate => ammonia (module M00530, complete in this genome)
1. Nitrate => Nitrite. Nitrite + Acceptor + H2O <=> Nitrate + Reduced acceptor (R00798, EC 1.7.99.-). Catalysed by nitrate reductase (cytochrome): napA (D0B88_08640); nitrate reductase (cytochrome), electron transfer subunit: D0B88_08635. Alternatively: 2 Ferrocytochrome + Nitrate <=> 2 Ferricytochrome + Nitrite + H2O (R03071, EC 1.9.6.1). Catalysed by nitrate reductase (cytochrome): napA.
2. Nitrite => Ammonia. Ammonia + 3 NAD+ + 2 H2O <=> Nitrite + 3 NADH + 3 H+ (R00787, EC 1.7.1.15). Catalysed by nitrite reductase (NADH) large subunit: D0B88_05620; nitrite reductase (NADH) small subunit: nirD (D0B88_05625).

Further reactions
* Ammonia => L-Glutamine. ATP + L-Glutamate + Ammonia <=> ADP + Orthophosphate + L-Glutamine (R00253, EC 6.3.1.2). Catalysed by glutamine synthetase: glnA (D0B88_05150).
* L-Glutamate <=> Ammonia. L-Glutamate + NAD+ + H2O <=> 2-Oxoglutarate + Ammonia + NADH + H+ (R00243, EC 1.4.1.2). Catalysed by glutamate dehydrogenase: D0B88_14950.
* L-Glutamate <=> Ammonia. L-Glutamate + NADP+ + H2O <=> 2-Oxoglutarate + Ammonia + NADPH + H+ (R00248, EC 1.4.1.13, 1.4.1.4). Catalysed by glutamate dehydrogenase (NADP+): D0B88_06275; glutamate synthase (NADPH) large chain: D0B88_06820; glutamate synthase (NADPH) small chain: D0B88_06825.
* L-Glutamine => L-Glutamate. 2 L-Glutamate + NADP+ <=> L-Glutamine + 2-Oxoglutarate + NADPH + H+ (R00114, EC 1.4.1.13). Catalysed by glutamate synthase (NADPH) large chain: D0B88_06820; glutamate synthase (NADPH) small chain: D0B88_06825.
* CO2 => HCO3-. HCO3- + H+ <=> CO2 + H2O (R10092, EC 4.2.1.1). Catalysed by carbonic anhydrase: D0B88_16945; carbonic anhydrase: D0B88_07650.
* HCO3- + Cyanate => Carbamate. Cyanate + H+ + HCO3- <=> CO2 + Carbamate (R03546, EC 4.2.1.104). Catalysed by cyanate lyase: cynS (D0B88_03825).
* Formamide => Ammonia + Formate. Formamide + H2O <=> Formate + Ammonia (R00524, EC 3.5.1.49). Catalysed by formamidase: D0B88_08410.

Other genes on the map
* D0B88_02240: MFS transporter [K02575]
* D0B88_02250: MFS transporter [K02575]
* D0B88_03840: nitrate ABC transporter substrate-binding protein [K15576]
* D0B88_08235: nitrate ABC transporter substrate-binding protein [K15576]
* ntrB (D0B88_03835): nitrate ABC transporter, permease protein [K15577]
* D0B88_08230: ABC transporter permease [K15577]
* D0B88_03830: ABC transporter ATP-binding protein [K15578; EC 7.3.2.4]
* D0B88_08225: ABC transporter ATP-binding protein [K15578; EC 7.3.2.4]

Modules complete in this genome
* Dissimilatory nitrate reduction, nitrate => ammonia (M00530)
